Terpenoid backbone biosynthesis - Corynebacterium ulcerans 0102
KEGG pathway cue00900
Organism: Corynebacterium ulcerans 0102 (Prokaryotes > Bacteria > Actinomycetota > Corynebacterium)
Projected from a reference pathway through KEGG orthologs, so not all of it need apply to this organism.
Class: Metabolism > Metabolism of terpenoids and polyketides

C5 isoprenoid biosynthesis, non-mevalonate pathway (module M00096, complete in this genome)
Step 1: D-Glyceraldehyde 3-phosphate + Pyruvate <=> 1-Deoxy-D-xylulose 5-phosphate. Pyruvate + D-Glyceraldehyde 3-phosphate <=> 1-Deoxy-D-xylulose 5-phosphate + CO2 (R05636, EC 2.2.1.7). Catalysed by 1-deoxy-D-xylulose-5-phosphate synthase: dxs (CULC0102_1424).
Step 2: 1-Deoxy-D-xylulose 5-phosphate => 2-C-Methyl-D-erythritol 4-phosphate. 2-C-Methyl-D-erythritol 4-phosphate + NADP+ <=> 1-Deoxy-D-xylulose 5-phosphate + NADPH + H+ (R05688, EC 1.1.1.267). Catalysed by 1-deoxy-D-xylulose-5-phosphate reductoisomerase: dxr (CULC0102_1529).
Step 3: 2-C-Methyl-D-erythritol 4-phosphate => 4-(Cytidine 5'-diphospho)-2-C-methyl-D-erythritol. 2-C-Methyl-D-erythritol 4-phosphate + CTP <=> 4-(Cytidine 5'-diphospho)-2-C-methyl-D-erythritol + Diphosphate (R05633, EC 2.7.7.60). Catalysed by 2-C-methyl-D-erythritol 4-phosphate cytidylyltransferase: ispD (CULC0102_1978).
Step 4: 4-(Cytidine 5'-diphospho)-2-C-methyl-D-erythritol => 2-Phospho-4-(cytidine 5'-diphospho)-2-C-methyl-D-erythritol. 4-(Cytidine 5'-diphospho)-2-C-methyl-D-erythritol + ATP <=> 2-Phospho-4-(cytidine 5'-diphospho)-2-C-methyl-D-erythritol + ADP (R05634, EC 2.7.1.148). Catalysed by 4-diphosphocytidyl-2-C-methyl-D-erythritol kinase: ispE (CULC0102_0836).
Step 5: 2-Phospho-4-(cytidine 5'-diphospho)-2-C-methyl-D-erythritol => 2-C-Methyl-D-erythritol 2,4-cyclodiphosphate. 2-Phospho-4-(cytidine 5'-diphospho)-2-C-methyl-D-erythritol <=> 2-C-Methyl-D-erythritol 2,4-cyclodiphosphate + CMP (R05637, EC 4.6.1.12). Catalysed by 2-C-methyl-D-erythritol 2,4-cyclodiphosphate synthase: ispF (CULC0102_1977).
Step 6: 2-C-Methyl-D-erythritol 2,4-cyclodiphosphate => 1-Hydroxy-2-methyl-2-butenyl 4-diphosphate. 2-C-Methyl-D-erythritol 2,4-cyclodiphosphate + 2 Reduced ferredoxin <=> 1-Hydroxy-2-methyl-2-butenyl 4-diphosphate + H2O + 2 Oxidized ferredoxin (R08689, EC 1.17.7.1). Catalysed by (E)-4-hydroxy-3-methylbut-2-enyl-diphosphate synthase: ispG (CULC0102_1527). Alternatively: 1-Hydroxy-2-methyl-2-butenyl 4-diphosphate + H2O + Oxidized flavodoxin <=> 2-C-Methyl-D-erythritol 2,4-cyclodiphosphate + Reduced flavodoxin (R10859, EC 1.17.7.3). Catalysed by (E)-4-hydroxy-3-methylbut-2-enyl-diphosphate synthase: ispG.
Step 7: 1-Hydroxy-2-methyl-2-butenyl 4-diphosphate => Isopentenyl diphosphate. 1-Hydroxy-2-methyl-2-butenyl 4-diphosphate + 2 Reduced ferredoxin + 2 H+ <=> Isopentenyl diphosphate + 2 Oxidized ferredoxin + H2O (R05884, EC 1.17.7.4). Catalysed by 4-hydroxy-3-methylbut-2-en-1-yl diphosphate reductase: ispH (CULC0102_0897).
Step 8: Isopentenyl diphosphate <=> Dimethylallyl diphosphate (R01123, EC 5.3.3.2). Catalysed by isopentenyl-diphosphate Delta-isomerase: idi (CULC0102_1758).

C10-C20 isoprenoid biosynthesis, bacteria (module M00364, complete in this genome)
Step 1: Dimethylallyl diphosphate + Isopentenyl diphosphate => Geranyl diphosphate. Dimethylallyl diphosphate + Isopentenyl diphosphate <=> Diphosphate + Geranyl diphosphate (R01658, EC 2.5.1.1). Catalysed by geranylgeranyl diphosphate synthase, type I: idsA (CULC0102_1644).
Step 2: Geranyl diphosphate + Isopentenyl diphosphate => trans,trans-Farnesyl diphosphate. Geranyl diphosphate + Isopentenyl diphosphate <=> Diphosphate + trans,trans-Farnesyl diphosphate (R02003, EC 2.5.1.10). Catalysed by geranylgeranyl diphosphate synthase, type I: idsA.
Step 3: trans,trans-Farnesyl diphosphate + Isopentenyl diphosphate => Geranylgeranyl diphosphate. trans,trans-Farnesyl diphosphate + Isopentenyl diphosphate <=> Diphosphate + Geranylgeranyl diphosphate (R02061, EC 2.5.1.29). Catalysed by geranylgeranyl diphosphate synthase, type I: idsA.

Further reactions
- Geranyl diphosphate + Isopentenyl diphosphate => 2-cis,6-trans-Farnesyl diphosphate. Geranyl diphosphate + Isopentenyl diphosphate <=> 2-cis,6-trans-Farnesyl diphosphate + Diphosphate (R08528, EC 2.5.1.68). Catalysed by short-chain Z-isoprenyl diphosphate synthase: CULC0102_0880.
- 1-Hydroxy-2-methyl-2-butenyl 4-diphosphate => Dimethylallyl diphosphate. Dimethylallyl diphosphate + 2 Oxidized ferredoxin + H2O <=> 1-Hydroxy-2-methyl-2-butenyl 4-diphosphate + 2 Reduced ferredoxin + 2 H+ (R08210, EC 1.17.7.4). Catalysed by 4-hydroxy-3-methylbut-2-en-1-yl diphosphate reductase: ispH.
- trans,trans-Farnesyl diphosphate => di-trans,poly-cis-Undecaprenyl diphosphate. trans,trans-Farnesyl diphosphate + 8 Isopentenyl diphosphate <=> di-trans,poly-cis-Undecaprenyl diphosphate + 8 Diphosphate (R06447, EC 2.5.1.31). Catalysed by undecaprenyl diphosphate synthase: CULC0102_1740.

Modules complete in this genome
- C10-C20 isoprenoid biosynthesis, bacteria (M00364)
- C10-C20 isoprenoid biosynthesis, archaea (M00365)
- C5 isoprenoid biosynthesis, non-mevalonate pathway (M00096)
